AGORA2 Escherichia coli 99 0678: Transport, periplasmatic (part 1 of 5)
Organism: Escherichia coli 99 0678
1137 reactions.

1. 1,5-Diaminopentane diffusion extracellular to periplasm
   1,5-Diaminopentane [extracellular space] <-> 1,5-Diaminopentane [periplasm]

2. Lysine/Cadaverine antiporter, periplasmatic
   1,5-Diaminopentane [cytosol] + H+ [periplasm] + L-lysine [periplasm] <-> 1,5-Diaminopentane [periplasm] + H+ [cytosol] + L-lysine [cytosol]

3. L-lysine reversible transport via proton symport, periplasmatic
   H+ [periplasm] + L-lysine [periplasm] <-> H+ [cytosol] + L-lysine [cytosol]

4. L-lysine transport out via proton antiport (cytoplasm to extracellular), periplasmatic
   H+ [periplasm] + L-lysine [cytosol] -> H+ [cytosol] + L-lysine [periplasm]

5. L-lysine diffusion extracellular to periplasm
   L-lysine [extracellular space] <-> L-lysine [periplasm]

6. 1,5-Diaminopentane (cadaverine) export, periplasmatic
   1,5-Diaminopentane [cytosol] -> 1,5-Diaminopentane [periplasm]

7. 1-hydroxy S-ibuprofen-glucuronide diffusion extracellular to periplasm
   1-hydroxy S-ibuprofen-glucuronide [extracellular space] <-> 1-hydroxy S-ibuprofen-glucuronide [periplasm]

8. Glucuronate transport in via proton symport (in),1-hydroxy S-ibuprofen-glucuronide, periplasmatic
   1-hydroxy S-ibuprofen-glucuronide [periplasm] + H+ [periplasm] -> 1-hydroxy S-ibuprofen-glucuronide [cytosol] + H+ [cytosol]

9. beta-glucuronidase reaction product export,1-hydroxy S-ibuprofen, periplasmatic
   1-hydroxy S-ibuprofen [cytosol] -> 1-hydroxy S-ibuprofen [periplasm]

10. 1-hydroxy S-ibuprofen diffusion extracellular to periplasm
   1-hydroxy S-ibuprofen [extracellular space] <-> 1-hydroxy S-ibuprofen [periplasm]

11. 1-OH-midazolam-glucuronide diffusion extracellular to periplasm
   1-OH-midazolam-glucuronide [extracellular space] <-> 1-OH-midazolam-glucuronide [periplasm]

12. Glucuronate transport in via proton symport 1-OH-midazolam-glucuronide, periplasmatic
   1-OH-midazolam-glucuronide [periplasm] + H+ [periplasm] -> 1-OH-midazolam-glucuronide [cytosol] + H+ [cytosol]

13. beta-glucuronidase reaction product export 1-OH-midazolam, periplasmatic
   1-OH-midazolam [cytosol] -> 1-OH-midazolam [periplasm]

14. 1-OH-midazolam diffusion extracellular to periplasm
   1-OH-midazolam [extracellular space] <-> 1-OH-midazolam [periplasm]

15. 2-Dehydro-3-deoxy-D-gluconate diffusion extracellular to periplasm
   2-Dehydro-3-deoxy-D-gluconate [extracellular space] <-> 2-Dehydro-3-deoxy-D-gluconate [periplasm]

16. 2-dehydro-3-deoxy-D-gluconate transport via proton symport, reversible, periplasmatic
   2-Dehydro-3-deoxy-D-gluconate [periplasm] + H+ [periplasm] <-> 2-Dehydro-3-deoxy-D-gluconate [cytosol] + H+ [cytosol]

17. 2-Demethylmenaquinone 8 diffusion extracellular to periplasm
   2-Demethylmenaquinone 8 [extracellular space] <-> 2-Demethylmenaquinone 8 [periplasm]

18. 2-Demethylmenaquinone 8 uptake via ABC transporter, periplasmatic
   2-Demethylmenaquinone 8 [periplasm] + ATP [cytosol] + H2O [cytosol] -> 2-Demethylmenaquinone 8 [cytosol] + ADP [cytosol] + H+ [cytosol] + phosphate [cytosol]

19. 2-hydroxy-atorvastatin-acyl-glucuronide diffusion extracellular to periplasm
   2-hydroxy-atorvastatin-acyl-glucuronide [extracellular space] <-> 2-hydroxy-atorvastatin-acyl-glucuronide [periplasm]

20. Glucuronate transport in via proton symport 2-hydroxy-atorvastatin-acyl-glucuronide, periplasmatic
   2-hydroxy-atorvastatin-acyl-glucuronide [periplasm] + H+ [periplasm] -> 2-hydroxy-atorvastatin-acyl-glucuronide [cytosol] + H+ [cytosol]

21. beta-glucuronidase reaction product export 2-hydroxy-atorvastatin-acid / ortho-hydroxy-atorvastatin acid, periplasmatic
   2-hydroxy-atorvastatin-acid / ortho-hydroxy-atorvastatin acid [cytosol] -> 2-hydroxy-atorvastatin-acid / ortho-hydroxy-atorvastatin acid [periplasm]

22. 2-hydroxy-atorvastatin-acid / ortho-hydroxy-atorvastatin acid diffusion extracellular to periplasm
   2-hydroxy-atorvastatin-acid / ortho-hydroxy-atorvastatin acid [extracellular space] <-> 2-hydroxy-atorvastatin-acid / ortho-hydroxy-atorvastatin acid [periplasm]

23. 2-hydroxy-atorvastatin-lactone-glucuronide diffusion extracellular to periplasm
   2-hydroxy-atorvastatin-lactone-glucuronide [extracellular space] <-> 2-hydroxy-atorvastatin-lactone-glucuronide [periplasm]

24. Glucuronate transport in via proton symport 2-hydroxy-atorvastatin-lactone-glucuronide, periplasmatic
   2-hydroxy-atorvastatin-lactone-glucuronide [periplasm] + H+ [periplasm] -> 2-hydroxy-atorvastatin-lactone-glucuronide [cytosol] + H+ [cytosol]

25. beta-glucuronidase reaction product export 2-hydroxy-atorvastatin-lactone / ortho-hydroxy-atorvastatin lactone, periplasmatic
   2-hydroxy-atorvastatin-lactone / ortho-hydroxy-atorvastatin lactone [cytosol] -> 2-hydroxy-atorvastatin-lactone / ortho-hydroxy-atorvastatin lactone [periplasm]

26. 2-hydroxy-atorvastatin-lactone / ortho-hydroxy-atorvastatin lactone diffusion extracellular to periplasm
   2-hydroxy-atorvastatin-lactone / ortho-hydroxy-atorvastatin lactone [extracellular space] <-> 2-hydroxy-atorvastatin-lactone / ortho-hydroxy-atorvastatin lactone [periplasm]

27. 2-hydroxy S-ibuprofen-glucuronide diffusion extracellular to periplasm
   2-hydroxy S-ibuprofen-glucuronide [extracellular space] <-> 2-hydroxy S-ibuprofen-glucuronide [periplasm]

28. Glucuronate transport in via proton symport (in),2-hydroxy S-ibuprofen-glucuronide, periplasmatic
   2-hydroxy S-ibuprofen-glucuronide [periplasm] + H+ [periplasm] -> 2-hydroxy S-ibuprofen-glucuronide [cytosol] + H+ [cytosol]

29. beta-glucuronidase reaction product export,2-hydroxy-S-ibuprofen, periplasmatic
   2-hydroxy-S-ibuprofen [cytosol] -> 2-hydroxy-S-ibuprofen [periplasm]

30. 2-hydroxy-S-ibuprofen diffusion extracellular to periplasm
   2-hydroxy-S-ibuprofen [extracellular space] <-> 2-hydroxy-S-ibuprofen [periplasm]

31. 2-Oxobutanoate diffusion extracellular to periplasm
   2-Oxobutanoate [extracellular space] <-> 2-Oxobutanoate [periplasm]

32. 2-Oxobutanoate transport via proton symport, reversible, periplasmatic
   2-Oxobutanoate [periplasm] + H+ [periplasm] <-> 2-Oxobutanoate [cytosol] + H+ [cytosol]

33. 2-Hydroxy Carbamazepine Glucuronide diffusion extracellular to periplasm
   2-Hydroxy Carbamazepine Glucuronide [extracellular space] <-> 2-Hydroxy Carbamazepine Glucuronide [periplasm]

34. Glucuronate transport in via proton symport 2-Hydroxy Carbamazepine Glucuronide, periplasmatic
   2-Hydroxy Carbamazepine Glucuronide [periplasm] + H+ [periplasm] -> 2-Hydroxy Carbamazepine Glucuronide [cytosol] + H+ [cytosol]

35. beta-glucuronidase reaction product export 2-Hydroxycarbamazepine, periplasmatic
   2-Hydroxycarbamazepine [cytosol] -> 2-Hydroxycarbamazepine [periplasm]

36. 2-Hydroxycarbamazepine diffusion extracellular to periplasm
   2-Hydroxycarbamazepine [extracellular space] <-> 2-Hydroxycarbamazepine [periplasm]

37. 2-Hydroxymetronidazole Glucuronide diffusion extracellular to periplasm
   2-Hydroxymetronidazole Glucuronide [extracellular space] <-> 2-Hydroxymetronidazole Glucuronide [periplasm]

38. Glucuronate transport in via proton symport 2-Hydroxymetronidazole Glucuronide, periplasmatic
   2-Hydroxymetronidazole Glucuronide [periplasm] + H+ [periplasm] -> 2-Hydroxymetronidazole Glucuronide [cytosol] + H+ [cytosol]

39. beta-glucuronidase reaction product export 2-Hydroxymetronidazole, periplasmatic
   2-Hydroxymetronidazole [cytosol] -> 2-Hydroxymetronidazole [periplasm]

40. 2-Hydroxymetronidazole diffusion extracellular to periplasm
   2-Hydroxymetronidazole [extracellular space] <-> 2-Hydroxymetronidazole [periplasm]

41. L-dopa diffusion extracellular to periplasm
   L-dopa [extracellular space] <-> L-dopa [periplasm]

42. L-Dopa/Dopamine antiport, periplasmatic
   L-dopa [periplasm] + Dopamine [cytosol] <-> L-dopa [cytosol] + Dopamine [periplasm]

43. Dopamine diffusion extracellular to periplasm
   Dopamine [extracellular space] <-> Dopamine [periplasm]

44. 3-hydroxy S-ibuprofen-glucuronide diffusion extracellular to periplasm
   3-hydroxy S-ibuprofen-glucuronide [extracellular space] <-> 3-hydroxy S-ibuprofen-glucuronide [periplasm]

45. Glucuronate transport in via proton symport (in),3-hydroxy S-ibuprofen-glucuronide, periplasmatic
   3-hydroxy S-ibuprofen-glucuronide [periplasm] + H+ [periplasm] -> 3-hydroxy S-ibuprofen-glucuronide [cytosol] + H+ [cytosol]

46. beta-glucuronidase reaction product export,3-hydroxy S-ibuprofen, periplasmatic
   3-hydroxy S-ibuprofen [cytosol] -> 3-hydroxy S-ibuprofen [periplasm]

47. 3-hydroxy S-ibuprofen diffusion extracellular to periplasm
   3-hydroxy S-ibuprofen [extracellular space] <-> 3-hydroxy S-ibuprofen [periplasm]

48. beta-glucuronidase reaction product export 3-methoxy-acetaminophen, periplasmatic
   3-methoxy-acetaminophen [cytosol] -> 3-methoxy-acetaminophen [periplasm]

49. 3-methoxy-acetaminophen diffusion extracellular to periplasm
   3-methoxy-acetaminophen [extracellular space] <-> 3-methoxy-acetaminophen [periplasm]

50. 3-Hydroxy Carbamazepine Glucuronide diffusion extracellular to periplasm
   3-Hydroxy Carbamazepine Glucuronide [extracellular space] <-> 3-Hydroxy Carbamazepine Glucuronide [periplasm]

51. Glucuronate transport in via proton symport 3-Hydroxy Carbamazepine Glucuronide, periplasmatic
   3-Hydroxy Carbamazepine Glucuronide [periplasm] + H+ [periplasm] -> 3-Hydroxy Carbamazepine Glucuronide [cytosol] + H+ [cytosol]

52. beta-glucuronidase reaction product export 3-Hydroxycarbamazepine, periplasmatic
   3-Hydroxycarbamazepine [cytosol] -> 3-Hydroxycarbamazepine [periplasm]

53. 3-Hydroxycarbamazepine diffusion extracellular to periplasm
   3-Hydroxycarbamazepine [extracellular space] <-> 3-Hydroxycarbamazepine [periplasm]

54. 3-Hydroxydesloratadine Glucuronide diffusion extracellular to periplasm
   3-Hydroxydesloratadine Glucuronide [extracellular space] <-> 3-Hydroxydesloratadine Glucuronide [periplasm]

55. Glucuronate transport in via proton symport 3-Hydroxydesloratadine Glucuronide, periplasmatic
   3-Hydroxydesloratadine Glucuronide [periplasm] + H+ [periplasm] -> 3-Hydroxydesloratadine Glucuronide [cytosol] + H+ [cytosol]

56. beta-glucuronidase reaction product export 3-Hydroxydesloratadine, periplasmatic
   3-Hydroxydesloratadine [cytosol] -> 3-Hydroxydesloratadine [periplasm]

57. 3-Hydroxydesloratadine diffusion extracellular to periplasm
   3-Hydroxydesloratadine [extracellular space] <-> 3-Hydroxydesloratadine [periplasm]

58. 3-Hydroxy N-Desethylamiodarone Glucuronide (3-Hydroxy_MDEA_Glc) (M15) diffusion extracellular to periplasm
   3-Hydroxy N-Desethylamiodarone Glucuronide (3-Hydroxy_MDEA_Glc) (M15) [extracellular space] <-> 3-Hydroxy N-Desethylamiodarone Glucuronide (3-Hydroxy_MDEA_Glc) (M15) [periplasm]

59. Glucuronate transport in via proton symport 3-Hydroxy N-Desethylamiodarone Glucuronide (3-Hydroxy_MDEA_Glc) (M15), periplasmatic
   3-Hydroxy N-Desethylamiodarone Glucuronide (3-Hydroxy_MDEA_Glc) (M15) [periplasm] + H+ [periplasm] -> 3-Hydroxy N-Desethylamiodarone Glucuronide (3-Hydroxy_MDEA_Glc) (M15) [cytosol] + H+ [cytosol]

60. beta-glucuronidase reaction product export 3-Hydroxy N-Desethylamiodarone (3-Hydroxy_MDEA) (M8), periplasmatic
   3-Hydroxy N-Desethylamiodarone (3-Hydroxy_MDEA) (M8) [cytosol] -> 3-Hydroxy N-Desethylamiodarone (3-Hydroxy_MDEA) (M8) [periplasm]

61. 3-Hydroxy N-Desethylamiodarone (3-Hydroxy_MDEA) (M8) diffusion extracellular to periplasm
   3-Hydroxy N-Desethylamiodarone (3-Hydroxy_MDEA) (M8) [extracellular space] <-> 3-Hydroxy N-Desethylamiodarone (3-Hydroxy_MDEA) (M8) [periplasm]

62. 3-Hydroxymorphinan O-Glucuronide diffusion extracellular to periplasm
   3-Hydroxymorphinan O-Glucuronide [extracellular space] <-> 3-Hydroxymorphinan O-Glucuronide [periplasm]

63. Glucuronate transport in via proton symport 3-Hydroxymorphinan O-Glucuronide, periplasmatic
   3-Hydroxymorphinan O-Glucuronide [periplasm] + H+ [periplasm] -> 3-Hydroxymorphinan O-Glucuronide [cytosol] + H+ [cytosol]

64. beta-glucuronidase reaction product export 3-Hydroxymorphinan, periplasmatic
   3-Hydroxymorphinan [cytosol] -> 3-Hydroxymorphinan [periplasm]

65. 3-Hydroxymorphinan diffusion extracellular to periplasm
   3-Hydroxymorphinan [extracellular space] <-> 3-Hydroxymorphinan [periplasm]

66. 4-Aminobutanoate diffusion extracellular to periplasm
   4-Aminobutanoate [extracellular space] <-> 4-Aminobutanoate [periplasm]

67. 4-aminobutyrate reversible transport in via proton symport, irreversible, periplasmatic
   4-Aminobutanoate [periplasm] + H+ [periplasm] -> 4-Aminobutanoate [cytosol] + H+ [cytosol]

68. 4-aminobutyrate/glutamate antiport, periplasmatic
   4-Aminobutanoate [cytosol] + L-glutamate [periplasm] <-> 4-Aminobutanoate [periplasm] + L-glutamate [cytosol]

69. 4-Aminobenzoate diffusion extracellular to periplasm
   4-Aminobenzoate [extracellular space] <-> 4-Aminobenzoate [periplasm]

70. 4-aminobenzoic acid transport via proton symport, periplasmatic
   4-Aminobenzoate [periplasm] + H+ [periplasm] -> 4-Aminobenzoate [cytosol] + H+ [cytosol]

71. 4-Dehydroxytempol 1-O-Glucuronide diffusion extracellular to periplasm
   4-Dehydroxytempol 1-O-Glucuronide [extracellular space] <-> 4-Dehydroxytempol 1-O-Glucuronide [periplasm]

72. Glucuronate transport in via proton symport 4-Dehydroxytempol 1-O-Glucuronide, periplasmatic
   4-Dehydroxytempol 1-O-Glucuronide [periplasm] + H+ [periplasm] -> 4-Dehydroxytempol 1-O-Glucuronide [cytosol] + H+ [cytosol]

73. beta-glucuronidase reaction product export 4-Dehydroxytempol, periplasmatic
   4-Dehydroxytempol [cytosol] -> 4-Dehydroxytempol [periplasm]

74. 4-Dehydroxytempol diffusion extracellular to periplasm
   4-Dehydroxytempol [extracellular space] <-> 4-Dehydroxytempol [periplasm]

75. 4-OH-midazolam-glucuronide diffusion extracellular to periplasm
   4-OH-midazolam-glucuronide [extracellular space] <-> 4-OH-midazolam-glucuronide [periplasm]

76. Glucuronate transport in via proton symport 4-OH-midazolam-glucuronide, periplasmatic
   4-OH-midazolam-glucuronide [periplasm] + H+ [periplasm] -> 4-OH-midazolam-glucuronide [cytosol] + H+ [cytosol]

77. beta-glucuronidase reaction product export 4-OH-midazolam, periplasmatic
   4-OH-midazolam [cytosol] -> 4-OH-midazolam [periplasm]

78. 4-OH-midazolam diffusion extracellular to periplasm
   4-OH-midazolam [extracellular space] <-> 4-OH-midazolam [periplasm]

79. 4-Hydroxydiclofenac Glucuronide diffusion extracellular to periplasm
   4-Hydroxydiclofenac Glucuronide [extracellular space] <-> 4-Hydroxydiclofenac Glucuronide [periplasm]

80. Glucuronate transport in via proton symport 4-Hydroxydiclofenac Glucuronide, periplasmatic
   4-Hydroxydiclofenac Glucuronide [periplasm] + H+ [periplasm] -> 4-Hydroxydiclofenac Glucuronide [cytosol] + H+ [cytosol]

81. beta-glucuronidase reaction product export 4-Hydroxydiclofenac, periplasmatic
   4-Hydroxydiclofenac [cytosol] -> 4-Hydroxydiclofenac [periplasm]

82. 4-Hydroxydiclofenac diffusion extracellular to periplasm
   4-Hydroxydiclofenac [extracellular space] <-> 4-Hydroxydiclofenac [periplasm]

83. 4-Hydroxybenzyl Ketoprofen Glucuronide diffusion extracellular to periplasm
   4-Hydroxybenzyl Ketoprofen Glucuronide [extracellular space] <-> 4-Hydroxybenzyl Ketoprofen Glucuronide [periplasm]

84. Glucuronate transport in via proton symport 4-Hydroxybenzyl Ketoprofen Glucuronide, periplasmatic
   4-Hydroxybenzyl Ketoprofen Glucuronide [periplasm] + H+ [periplasm] -> 4-Hydroxybenzyl Ketoprofen Glucuronide [cytosol] + H+ [cytosol]

85. beta-glucuronidase reaction product export 4-Hydroxybenzyl Ketoprofen, periplasmatic
   4-Hydroxybenzyl Ketoprofen [cytosol] -> 4-Hydroxybenzyl Ketoprofen [periplasm]

86. 4-Hydroxybenzyl Ketoprofen diffusion extracellular to periplasm
   4-Hydroxybenzyl Ketoprofen [extracellular space] <-> 4-Hydroxybenzyl Ketoprofen [periplasm]

87. 4-Hydroxy Levamisole Glucuronide diffusion extracellular to periplasm
   4-Hydroxy Levamisole Glucuronide [extracellular space] <-> 4-Hydroxy Levamisole Glucuronide [periplasm]

88. Glucuronate transport in via proton symport 4-Hydroxy Levamisole Glucuronide, periplasmatic
   4-Hydroxy Levamisole Glucuronide [periplasm] + H+ [periplasm] -> 4-Hydroxy Levamisole Glucuronide [cytosol] + H+ [cytosol]

89. beta-glucuronidase reaction product export 4-Hydroxy Levamisole (M1), periplasmatic
   4-Hydroxy Levamisole (M1) [cytosol] -> 4-Hydroxy Levamisole (M1) [periplasm]

90. 4-Hydroxy Levamisole (M1) diffusion extracellular to periplasm
   4-Hydroxy Levamisole (M1) [extracellular space] <-> 4-Hydroxy Levamisole (M1) [periplasm]

91. 4-Hydroxymethamphetamine Glucuronide diffusion extracellular to periplasm
   4-Hydroxymethamphetamine Glucuronide [extracellular space] <-> 4-Hydroxymethamphetamine Glucuronide [periplasm]

92. Glucuronate transport in via proton symport 4-Hydroxymethamphetamine Glucuronide, periplasmatic
   4-Hydroxymethamphetamine Glucuronide [periplasm] + H+ [periplasm] -> 4-Hydroxymethamphetamine Glucuronide [cytosol] + H+ [cytosol]

93. beta-glucuronidase reaction product export 4-Hydroxymethamphetamine, periplasmatic
   4-Hydroxymethamphetamine [cytosol] -> 4-Hydroxymethamphetamine [periplasm]

94. 4-Hydroxymethamphetamine diffusion extracellular to periplasm
   4-Hydroxymethamphetamine [extracellular space] <-> 4-Hydroxymethamphetamine [periplasm]

95. 4-Hydroxypropranolol Glucuronide diffusion extracellular to periplasm
   4-Hydroxypropranolol Glucuronide [extracellular space] <-> 4-Hydroxypropranolol Glucuronide [periplasm]

96. Glucuronate transport in via proton symport 4-Hydroxypropranolol Glucuronide, periplasmatic
   4-Hydroxypropranolol Glucuronide [periplasm] + H+ [periplasm] -> 4-Hydroxypropranolol Glucuronide [cytosol] + H+ [cytosol]

97. beta-glucuronidase reaction product export 4-Hydroxypropanolol, periplasmatic
   4-Hydroxypropanolol [cytosol] -> 4-Hydroxypropanolol [periplasm]

98. 4-Hydroxypropanolol diffusion extracellular to periplasm
   4-Hydroxypropanolol [extracellular space] <-> 4-Hydroxypropanolol [periplasm]

99. 4-Hydroxy Triazolam Glucuronide diffusion extracellular to periplasm
   4-Hydroxy Triazolam Glucuronide [extracellular space] <-> 4-Hydroxy Triazolam Glucuronide [periplasm]

100. Glucuronate transport in via proton symport 4-Hydroxy Triazolam Glucuronide, periplasmatic
   4-Hydroxy Triazolam Glucuronide [periplasm] + H+ [periplasm] -> 4-Hydroxy Triazolam Glucuronide [cytosol] + H+ [cytosol]

101. beta-glucuronidase reaction product export 4-Hydroxytriazolam, periplasmatic
   4-Hydroxytriazolam [cytosol] -> 4-Hydroxytriazolam [periplasm]

102. 4-Hydroxytriazolam diffusion extracellular to periplasm
   4-Hydroxytriazolam [extracellular space] <-> 4-Hydroxytriazolam [periplasm]

103. 4-Hydroxyvoriconazole Glucuronide diffusion extracellular to periplasm
   4-Hydroxyvoriconazole Glucuronide [extracellular space] <-> 4-Hydroxyvoriconazole Glucuronide [periplasm]

104. Glucuronate transport in via proton symport 4-Hydroxyvoriconazole Glucuronide, periplasmatic
   4-Hydroxyvoriconazole Glucuronide [periplasm] + H+ [periplasm] -> 4-Hydroxyvoriconazole Glucuronide [cytosol] + H+ [cytosol]

105. beta-glucuronidase reaction product export 4-Hydroxyvoriconazole, periplasmatic
   4-Hydroxyvoriconazole [cytosol] -> 4-Hydroxyvoriconazole [periplasm]

106. 4-Hydroxyvoriconazole diffusion extracellular to periplasm
   4-Hydroxyvoriconazole [extracellular space] <-> 4-Hydroxyvoriconazole [periplasm]

107. 5-aminosalicylic acid (Mesalamine) diffusion extracellular to periplasm
   5-Aminosalicylic Acid (Mesalamine) [extracellular space] <-> 5-Aminosalicylic Acid (Mesalamine) [periplasm]

108. 5-aminosalicylic acid permease, periplasmatic
   5-Aminosalicylic Acid (Mesalamine) [periplasm] <-> 5-Aminosalicylic Acid (Mesalamine) [cytosol]

109. 5-Fluorouracil diffusion extracellular to periplasm
   5-Fluorouracil [extracellular space] <-> 5-Fluorouracil [periplasm]

110. 5-Fluorouracil transport via Faciliated Diffusion, periplasmatic
   5-Fluorouracil [periplasm] <-> 5-Fluorouracil [cytosol]

111. 5-Methyltetrahydrofolate diffusion extracellular to periplasm
   5-Methyltetrahydrofolate [extracellular space] <-> 5-Methyltetrahydrofolate [periplasm]

112. 5-hydroxy-fluvastatin-glucuronide diffusion extracellular to periplasm
   5-hydroxy-fluvastatin-glucuronide [extracellular space] <-> 5-hydroxy-fluvastatin-glucuronide [periplasm]

113. Glucuronate transport in via proton symport 5-hydroxy-fluvastatin-glucuronide, periplasmatic
   5-hydroxy-fluvastatin-glucuronide [periplasm] + H+ [periplasm] -> 5-hydroxy-fluvastatin-glucuronide [cytosol] + H+ [cytosol]

114. beta-glucuronidase reaction product export 5-hydroxy-fluvastatin, periplasmatic
   5-hydroxy-fluvastatin [cytosol] -> 5-hydroxy-fluvastatin [periplasm]

115. 5-hydroxy-fluvastatin diffusion extracellular to periplasm
   5-hydroxy-fluvastatin [extracellular space] <-> 5-hydroxy-fluvastatin [periplasm]

116. 5-Hydroxy-Sulfapyridine-O-Glucuronide diffusion extracellular to periplasm
   5-Hydroxy-Sulfapyridine-O-Glucuronide [extracellular space] <-> 5-Hydroxy-Sulfapyridine-O-Glucuronide [periplasm]

117. Glucuronate transport in via proton symport 5-Hydroxy-Sulfapyridine-O-Glucuronide, periplasmatic
   5-Hydroxy-Sulfapyridine-O-Glucuronide [periplasm] + H+ [periplasm] -> 5-Hydroxy-Sulfapyridine-O-Glucuronide [cytosol] + H+ [cytosol]

118. beta-glucuronidase reaction product export 5-Hydroxy-Sulfapyridine, periplasmatic
   5-Hydroxy-Sulfapyridine [cytosol] -> 5-Hydroxy-Sulfapyridine [periplasm]

119. 5-Hydroxy-Sulfapyridine diffusion extracellular to periplasm
   5-Hydroxy-Sulfapyridine [extracellular space] <-> 5-Hydroxy-Sulfapyridine [periplasm]

120. 6-beta-OH-gliclazide-glucuronide diffusion extracellular to periplasm
   6-beta-OH-gliclazide-glucuronide [extracellular space] <-> 6-beta-OH-gliclazide-glucuronide [periplasm]

121. Glucuronate transport in via proton symport 6-beta-OH-gliclazide-glucuronide, periplasmatic
   6-beta-OH-gliclazide-glucuronide [periplasm] + H+ [periplasm] -> 6-beta-OH-gliclazide-glucuronide [cytosol] + H+ [cytosol]

122. beta-glucuronidase reaction product export 6-beta-OH-gliclazide, periplasmatic
   6-beta-OH-gliclazide [cytosol] -> 6-beta-OH-gliclazide [periplasm]

123. 6-beta-OH-gliclazide diffusion extracellular to periplasm
   6-beta-OH-gliclazide [extracellular space] <-> 6-beta-OH-gliclazide [periplasm]

124. 6-hydroxy-fluvastatin-glucuronide diffusion extracellular to periplasm
   6-hydroxy-fluvastatin-glucuronide [extracellular space] <-> 6-hydroxy-fluvastatin-glucuronide [periplasm]

125. Glucuronate transport in via proton symport 6-hydroxy-fluvastatin-glucuronide, periplasmatic
   6-hydroxy-fluvastatin-glucuronide [periplasm] + H+ [periplasm] -> 6-hydroxy-fluvastatin-glucuronide [cytosol] + H+ [cytosol]

126. beta-glucuronidase reaction product export 6-hydroxy-fluvastatin, periplasmatic
   6-hydroxy-fluvastatin [cytosol] -> 6-hydroxy-fluvastatin [periplasm]

127. 6-hydroxy-fluvastatin diffusion extracellular to periplasm
   6-hydroxy-fluvastatin [extracellular space] <-> 6-hydroxy-fluvastatin [periplasm]

128. 7-Aminoclonazepam diffusion extracellular to periplasm
   7-Aminoclonazepam [extracellular space] <-> 7-Aminoclonazepam [periplasm]

129. 7-beta-OH-gliclazide-glucuronide diffusion extracellular to periplasm
   7-beta-OH-gliclazide-glucuronide [extracellular space] <-> 7-beta-OH-gliclazide-glucuronide [periplasm]

130. Glucuronate transport in via proton symport (in),7-beta-OH-gliclazide-glucuronide, periplasmatic
   7-beta-OH-gliclazide-glucuronide [periplasm] + H+ [periplasm] -> 7-beta-OH-gliclazide-glucuronide [cytosol] + H+ [cytosol]

131. beta-glucuronidase reaction product export,7-beta-OH-gliclazide, periplasmatic
   7-beta-OH-gliclazide [cytosol] -> 7-beta-OH-gliclazide [periplasm]

132. 7-beta-OH-gliclazide diffusion extracellular to periplasm
   7-beta-OH-gliclazide [extracellular space] <-> 7-beta-OH-gliclazide [periplasm]

133. 7-Dehydrochenodeoxycholate diffusion extracellular to periplasm
   7-Dehydrochenodeoxycholate [extracellular space] <-> 7-Dehydrochenodeoxycholate [periplasm]

134. 3alpha,12alpha-Dihydroxy-7-oxo-5beta-cholanate diffusion extracellular to periplasm
   3alpha,12alpha-Dihydroxy-7-oxo-5beta-cholanate [extracellular space] <-> 3alpha,12alpha-Dihydroxy-7-oxo-5beta-cholanate [periplasm]

135. Bile acid transport, 7-Dehydrocholate, periplasmatic
   3alpha,12alpha-Dihydroxy-7-oxo-5beta-cholanate [periplasm] + H+ [periplasm] <-> 3alpha,12alpha-Dihydroxy-7-oxo-5beta-cholanate [cytosol] + H+ [cytosol]

136. 7-hydroxy-Efavirenz Glucuronide diffusion extracellular to periplasm
   7-hydroxy-Efavirenz Glucuronide [extracellular space] <-> 7-hydroxy-Efavirenz Glucuronide [periplasm]

137. Glucuronate transport in via proton symport 7-hydroxy-Efavirenz Glucuronide, periplasmatic
   7-hydroxy-Efavirenz Glucuronide [periplasm] + H+ [periplasm] -> 7-hydroxy-Efavirenz Glucuronide [cytosol] + H+ [cytosol]

138. beta-glucuronidase reaction product export 7-hydroxy-Efavirenz, periplasmatic
   7-hydroxy-Efavirenz [cytosol] -> 7-hydroxy-Efavirenz [periplasm]

139. 7-hydroxy-Efavirenz diffusion extracellular to periplasm
   7-hydroxy-Efavirenz [extracellular space] <-> 7-hydroxy-Efavirenz [periplasm]

140. 8,14-Dihydroxyefavirenz Glucuronide diffusion extracellular to periplasm
   8,14-Dihydroxyefavirenz Glucuronide [extracellular space] <-> 8,14-Dihydroxyefavirenz Glucuronide [periplasm]

141. Glucuronate transport in via proton symport 8 14-Dihydroxyefavirenz Glucuronide, periplasmatic
   8,14-Dihydroxyefavirenz Glucuronide [periplasm] + H+ [periplasm] -> 8,14-Dihydroxyefavirenz Glucuronide [cytosol] + H+ [cytosol]

142. beta-glucuronidase reaction product export 8 14-Dihydroxyefavirenz, periplasmatic
   8,14-Dihydroxyefavirenz [cytosol] -> 8,14-Dihydroxyefavirenz [periplasm]

143. 8,14-Dihydroxyefavirenz diffusion extracellular to periplasm
   8,14-Dihydroxyefavirenz [extracellular space] <-> 8,14-Dihydroxyefavirenz [periplasm]

144. 8-hydroxy-Efavirenz Glucuronide diffusion extracellular to periplasm
   8-hydroxy-Efavirenz Glucuronide [extracellular space] <-> 8-hydroxy-Efavirenz Glucuronide [periplasm]

145. Glucuronate transport in via proton symport 8-hydroxy-Efavirenz Glucuronide, periplasmatic
   8-hydroxy-Efavirenz Glucuronide [periplasm] + H+ [periplasm] -> 8-hydroxy-Efavirenz Glucuronide [cytosol] + H+ [cytosol]

146. beta-glucuronidase reaction product export 8-hydroxy-Efavirenz, periplasmatic
   8-hydroxy-Efavirenz [cytosol] -> 8-hydroxy-Efavirenz [periplasm]

147. 8-hydroxy-Efavirenz diffusion extracellular to periplasm
   8-hydroxy-Efavirenz [extracellular space] <-> 8-hydroxy-Efavirenz [periplasm]

148. N-Acetyl-5-Aminosalicylic Acid permease, periplasmatic
   N-Acetyl-5-Aminosalicylic Acid [cytosol] <-> N-Acetyl-5-Aminosalicylic Acid [periplasm]

149. N-Acetyl-5-Aminosalicylic Acid diffusion extracellular to periplasm
   N-Acetyl-5-Aminosalicylic Acid [extracellular space] <-> N-Acetyl-5-Aminosalicylic Acid [periplasm]

150. acetaldehyde diffusion extracellular to periplasm
   Acetaldehyde [extracellular space] <-> Acetaldehyde [periplasm]

151. Acetaldehyde Reversible Transport, periplasmatic
   Acetaldehyde [periplasm] <-> Acetaldehyde [cytosol]

152. N-acetyl-D-glucosamine diffusion extracellular to periplasm
   N-acetyl-D-glucosamine [extracellular space] <-> N-acetyl-D-glucosamine [periplasm]

153. N-Acetyl-D-glucosamine transport via PEP:Pyr PTS, periplasmatic
   N-acetyl-D-glucosamine [periplasm] + Phosphoenolpyruvate [cytosol] -> N-acetyl-D-glucosamine 6-phosphate(2-) [cytosol] + Pyruvate [cytosol]

154. N-Acetylisoniazid permease, periplasmatic
   N-Acetylisoniazid [cytosol] <-> N-Acetylisoniazid [periplasm]

155. N-Acetylisoniazid diffusion extracellular to periplasm
   N-Acetylisoniazid [extracellular space] <-> N-Acetylisoniazid [periplasm]

156. Acetaminophen glucuronide diffusion extracellular to periplasm
   Acetaminophen glucuronide [extracellular space] <-> Acetaminophen glucuronide [periplasm]

157. Glucuronate transport in via proton symport Acetaminophen glucuronide, periplasmatic
   Acetaminophen glucuronide [periplasm] + H+ [periplasm] -> Acetaminophen glucuronide [cytosol] + H+ [cytosol]

158. Acetaminophen Glucuronide diffusion extracellular to periplasm
   Acetaminophen Glucuronide [extracellular space] <-> Acetaminophen Glucuronide [periplasm]

159. Glucuronate transport in via proton symport Acetaminophen Glucuronide, periplasmatic
   Acetaminophen Glucuronide [periplasm] + H+ [periplasm] -> Acetaminophen Glucuronide [cytosol] + H+ [cytosol]

160. beta-glucuronidase reaction product export Acetaminophen, periplasmatic
   acetaminophen/ paracetamol [cytosol] -> acetaminophen/ paracetamol [periplasm]

161. acetaminophen/ paracetamol diffusion extracellular to periplasm
   acetaminophen/ paracetamol [extracellular space] <-> acetaminophen/ paracetamol [periplasm]

162. Acetyl 4-Aminobenzoylglycine Glucuronide diffusion extracellular to periplasm
   Acetyl 4-Aminobenzoylglycine Glucuronide [extracellular space] <-> Acetyl 4-Aminobenzoylglycine Glucuronide [periplasm]

163. Glucuronate transport in via proton symport Acetyl 4-Aminobenzoylglycine Glucuronide, periplasmatic
   Acetyl 4-Aminobenzoylglycine Glucuronide [periplasm] + H+ [periplasm] -> Acetyl 4-Aminobenzoylglycine Glucuronide [cytosol] + H+ [cytosol]

164. beta-glucuronidase reaction product export Acetyl 4-Aminobenzoylglycine, periplasmatic
   Acetyl 4-Aminobenzoylglycine [cytosol] -> Acetyl 4-Aminobenzoylglycine [periplasm]

165. Acetyl 4-Aminobenzoylglycine diffusion extracellular to periplasm
   Acetyl 4-Aminobenzoylglycine [extracellular space] <-> Acetyl 4-Aminobenzoylglycine [periplasm]

166. acetate diffusion extracellular to periplasm
   Acetate [extracellular space] <-> Acetate [periplasm]

167. acetate transporter, periplasmatic
   Acetate [periplasm] <-> Acetate [cytosol]

168. Adenosine diffusion extracellular to periplasm
   Adenosine [extracellular space] <-> Adenosine [periplasm]

169. Adenosine Transport Cnt3, periplasmatic
   Adenosine [periplasm] + H+ [periplasm] <-> Adenosine [cytosol] + H+ [cytosol]

170. Adenosylcobalamin diffusion extracellular to periplasm
   Adenosylcobalamin [extracellular space] <-> Adenosylcobalamin [periplasm]

171. Adenosylcobalamin transport via ABC system, periplasmatic
   Adenosylcobalamin [periplasm] + ATP [cytosol] + H2O [cytosol] -> Adenosylcobalamin [cytosol] + ADP [cytosol] + H+ [cytosol] + phosphate [cytosol]

172. Release of B12 by SIMPle Diffusion, periplasmatic
   Adenosylcobalamin [cytosol] -> Adenosylcobalamin [periplasm]

173. 2-Oxoglutarate diffusion extracellular to periplasm
   2-Oxoglutarate [extracellular space] <-> 2-Oxoglutarate [periplasm]

174. 2-oxoglutarate reversible transport via symport, periplasmatic
   2-Oxoglutarate [periplasm] + H+ [periplasm] <-> 2-Oxoglutarate [cytosol] + H+ [cytosol]

175. L-alanyl-L-aspartate diffusion extracellular to periplasm
   L-alanyl-L-aspartate [extracellular space] <-> L-alanyl-L-aspartate [periplasm]

176. L-alanyl-L-aspartate transport via ABC system, periplasmatic
   L-alanyl-L-aspartate [periplasm] + ATP [cytosol] + H2O [cytosol] -> ADP [cytosol] + L-alanyl-L-aspartate [cytosol] + H+ [cytosol] + phosphate [cytosol]

177. L-alanyl-L-glutamine diffusion extracellular to periplasm
   L-alanyl-L-glutamine [extracellular space] <-> L-alanyl-L-glutamine [periplasm]

178. L-alanyl-L-glutamine transport via ABC system, periplasmatic
   L-alanyl-L-glutamine [periplasm] + ATP [cytosol] + H2O [cytosol] -> ADP [cytosol] + L-alanyl-L-glutamine [cytosol] + H+ [cytosol] + phosphate [cytosol]

179. L-alanyl-L-glutamate diffusion extracellular to periplasm
   L-alanyl-L-glutamate [extracellular space] <-> L-alanyl-L-glutamate [periplasm]

180. L-alanyl-L-glutamate transport via ABC system, periplasmatic
   L-alanyl-L-glutamate [periplasm] + ATP [cytosol] + H2O [cytosol] -> ADP [cytosol] + L-alanyl-L-glutamate [cytosol] + H+ [cytosol] + phosphate [cytosol]

181. L-alanylglycine diffusion extracellular to periplasm
   L-alanylglycine [extracellular space] <-> L-alanylglycine [periplasm]

182. L-alanylglycine transport via ABC system, periplasmatic
   L-alanylglycine [periplasm] + ATP [cytosol] + H2O [cytosol] -> ADP [cytosol] + L-alanylglycine [cytosol] + H+ [cytosol] + phosphate [cytosol]

183. L-alanyl-L-histidine diffusion extracellular to periplasm
   L-alanyl-L-histidine [extracellular space] <-> L-alanyl-L-histidine [periplasm]

184. L-alanyl-L-histidine transport via ABC system, periplasmatic
   L-alanyl-L-histidine [periplasm] + ATP [cytosol] + H2O [cytosol] -> ADP [cytosol] + L-alanyl-L-histidine [cytosol] + H+ [cytosol] + phosphate [cytosol]

185. L-alanyl-L-leucine diffusion extracellular to periplasm
   L-alanyl-L-leucine [extracellular space] <-> L-alanyl-L-leucine [periplasm]

186. L-alanyl-L-leucine transport via ABC system, periplasmatic
   L-alanyl-L-leucine [periplasm] + ATP [cytosol] + H2O [cytosol] -> ADP [cytosol] + L-alanyl-L-leucine [cytosol] + H+ [cytosol] + phosphate [cytosol]

187. L-alanyl-L-threonine diffusion extracellular to periplasm
   L-alanyl-L-threonine [extracellular space] <-> L-alanyl-L-threonine [periplasm]

188. L-alanyl-L-threonine transport via ABC system, periplasmatic
   L-alanyl-L-threonine [periplasm] + ATP [cytosol] + H2O [cytosol] -> ADP [cytosol] + L-alanyl-L-threonine [cytosol] + H+ [cytosol] + phosphate [cytosol]

189. D-alanine diffusion extracellular to periplasm
   D-alanine [extracellular space] <-> D-alanine [periplasm]

190. D-Alanine Transport via Proton Symport, periplasmatic
   D-alanine [periplasm] + H+ [periplasm] <-> D-alanine [cytosol] + H+ [cytosol]

191. L-alanine diffusion extracellular to periplasm
   L-alanine [extracellular space] <-> L-alanine [periplasm]

192. Transport of Alanine via Pat4, periplasmatic
   L-alanine [periplasm] <-> L-alanine [cytosol]

193. L-alanine transport in via proton symport, periplasmatic
   L-alanine [periplasm] + H+ [periplasm] -> L-alanine [cytosol] + H+ [cytosol]

194. Allantoin diffusion extracellular to periplasm
   Allantoin [extracellular space] <-> Allantoin [periplasm]

195. Allatoin transport in via proton symport, periplasmatic
   Allantoin [periplasm] + H+ [periplasm] <-> Allantoin [cytosol] + H+ [cytosol]

196. 4-Hydroxyalprazolam Glucuronide diffusion extracellular to periplasm
   4-Hydroxyalprazolam Glucuronide [extracellular space] <-> 4-Hydroxyalprazolam Glucuronide [periplasm]

197. Glucuronate transport in via proton symport 4-Hydroxyalprazolam Glucuronide, periplasmatic
   4-Hydroxyalprazolam Glucuronide [periplasm] + H+ [periplasm] -> 4-Hydroxyalprazolam Glucuronide [cytosol] + H+ [cytosol]

198. beta-glucuronidase reaction product export 4-Hydroxyalprazolam, periplasmatic
   4-Hydroxyalprazolam [cytosol] -> 4-Hydroxyalprazolam [periplasm]

199. 4-Hydroxyalprazolam diffusion extracellular to periplasm
   4-Hydroxyalprazolam [extracellular space] <-> 4-Hydroxyalprazolam [periplasm]

200. Alpha-Hydroxyalprazolam Glucuronide diffusion extracellular to periplasm
   Alpha-Hydroxyalprazolam Glucuronide [extracellular space] <-> Alpha-Hydroxyalprazolam Glucuronide [periplasm]

201. Glucuronate transport in via proton symport Alpha-Hydroxyalprazolam Glucuronide, periplasmatic
   Alpha-Hydroxyalprazolam Glucuronide [periplasm] + H+ [periplasm] -> Alpha-Hydroxyalprazolam Glucuronide [cytosol] + H+ [cytosol]

202. beta-glucuronidase reaction product export Alpha-Hydroxyalprazolam, periplasmatic
   Alpha-Hydroxyalprazolam [cytosol] -> Alpha-Hydroxyalprazolam [periplasm]

203. Alpha-Hydroxyalprazolam diffusion extracellular to periplasm
   Alpha-Hydroxyalprazolam [extracellular space] <-> Alpha-Hydroxyalprazolam [periplasm]

204. Desmethylalfentanil Glucuronide (AM14 Glucuronide) diffusion extracellular to periplasm
   Desmethylalfentanil Glucuronide (AM14 Glucuronide) [extracellular space] <-> Desmethylalfentanil Glucuronide (AM14 Glucuronide) [periplasm]

205. Glucuronate transport in via proton symport Desmethylalfentanil Glucuronide (AM14 Glucuronide), periplasmatic
   Desmethylalfentanil Glucuronide (AM14 Glucuronide) [periplasm] + H+ [periplasm] -> Desmethylalfentanil Glucuronide (AM14 Glucuronide) [cytosol] + H+ [cytosol]

206. beta-glucuronidase reaction product export Desmethylalfentanil (AM14), periplasmatic
   Desmethylalfentanil (AM14) [cytosol] -> Desmethylalfentanil (AM14) [periplasm]

207. Desmethylalfentanil (AM14) diffusion extracellular to periplasm
   Desmethylalfentanil (AM14) [extracellular space] <-> Desmethylalfentanil (AM14) [periplasm]

208. beta-glucuronidase reaction product export AM1c (cyclosporine), periplasmatic
   AM1c (cyclosporine) [cytosol] -> AM1c (cyclosporine) [periplasm]

209. AM1c (cyclosporine) diffusion extracellular to periplasm
   AM1c (cyclosporine) [extracellular space] <-> AM1c (cyclosporine) [periplasm]

210. AM1c-glucuronide (cyclosporine) diffusion extracellular to periplasm
   AM1c-glucuronide (cyclosporine) [extracellular space] <-> AM1c-glucuronide (cyclosporine) [periplasm]

211. Glucuronate transport in via proton symport AM1c-glucuronide (cyclosporine), periplasmatic
   AM1c-glucuronide (cyclosporine) [periplasm] + H+ [periplasm] -> AM1c-glucuronide (cyclosporine) [cytosol] + H+ [cytosol]